One subsystem of Path2Models BMID000000140206, a genome-scale metabolic model of Cytophaga hutchinsonii (strain ATCC 33406 / NCIMB 9469): 10 reactions and 14 genes.
The model assigns no subsystems; reactions are grouped by the KEGG pathway of their KEGG reaction, so a group may be only a fragment of its pathway. Arrows are two-way because the pipeline did not curate directions.

- L-cysteine zwitterion + [Enzyme]-cysteine ⇌ L-alanine zwitterion + [Enzyme]-S-sulfanylcysteine in the intracellular. L-cysteine:[ThiI] sulfurtransferase (EC 2.8.1.7), encoded by CHU_0975 or CHU_1815 or CHU_3485.
- 2-Methyl-4-amino-5-hydroxymethylpyrimidine diphosphate + ADP ⇌ ATP + 4-amino-2-methyl-5-phosphonatomethylpyrimidine(2-) in the intracellular. ATP:4-amino-2-methyl-5-phosphomethylpyrimidine phosphotransferase (EC 2.7.4.7), encoded by CHU_0241 or MetaCyc_GJ83_253_MONOMER.
- H(+) + ADP + 4-amino-2-methyl-5-phosphonatomethylpyrimidine(2-) ⇌ ATP + 4-amino-5-hydroxymethyl-2-methylpyrimidine in the intracellular. ATP:4-amino-5-hydroxymethyl-2-methylpyrimidine 5-phosphotransferase (EC 2.7.1.49), encoded by CHU_0241 or MetaCyc_GJ83_253_MONOMER.
- 4-amino-5-hydroxymethyl-2-methylpyrimidine ⇌ 5-amino-1-(5-phosphonato-D-ribosyl)imidazol-3-ium in the intracellular. R03472, encoded by CHU_0240.
- H(+) + 2-Methyl-4-amino-5-hydroxymethylpyrimidine diphosphate + 4-methyl-5-(2-phosphonatooxyethyl)thiazole(2-) ⇌ diphosphate(3-) + thiamine(1+) monophosphate(2-) in the intracellular. 2-methyl-4-amino-5-hydroxymethylpyrimidine-diphosphate:4-methyl-5-(2-phosphoethyl)-thiazole 2-methyl-4-aminopyridine-5-methenyltransferase (EC 2.5.1.3), encoded by CHU_0242 or CHU_0246 or MetaCyc_GJ83_254_MONOMER or MetaCyc_GJ83_258_MONOMER.
- ATP + thiamine(1+) monophosphate(2-) ⇌ ADP + Thiamine diphosphate in the intracellular. ATP:thiamin-phosphate phosphotransferase (EC 2.7.4.16), encoded by CHU_2521 or MetaCyc_GJ83_2519_MONOMER.
- H2O + Thiamine diphosphate ⇌ H(+) + thiamine(1+) monophosphate(2-) + phosphate in the intracellular. Thiamin diphosphate phosphohydrolase (EC 3.6.1.15), encoded by CHU_2521.
- H(+) + pyruvate + D-glyceraldehyde 3-phosphate ⇌ CO(2) + 1-deoxy-D-xylulose 5-phosphate(2-) in the intracellular. 1-Deoxy-D-xylulose-5-phosphate pyruvate-lyase (carboxylating) (EC 2.2.1.7), encoded by CHU_3643 or MetaCyc_GJ83_3636_MONOMER.
- H(+) + ADP + 4-methyl-5-(2-phosphonatooxyethyl)thiazole(2-) ⇌ ATP + 5-(2-hydroxyethyl)-4-methylthiazole in the intracellular. ATP:4-methyl-5-(2-hydroxyethyl)-thiazole 2-phosphotransferase (EC 2.7.1.50), encoded by MetaCyc_GJ83_254_MONOMER.
- 2-(2-carboxy-4-methylthiazol-5-yl)ethyl phosphate ⇌ (R,Z)- 2-(2-carboxy-4-methylthiazol-5(2H)-ylidene)ethyl phosphate in the intracellular. 2-(2-carboxy-4-methylthiazol-5-yl)ethyl phosphate isomerase (EC 5.3.99.10), encoded by MetaCyc_GJ83_254_MONOMER.

Genes: CHU_2521, MetaCyc_GJ83_2519_MONOMER, CHU_0975, CHU_1815, CHU_3485, CHU_0240, CHU_0241, MetaCyc_GJ83_253_MONOMER, CHU_0242, CHU_0246, MetaCyc_GJ83_254_MONOMER, MetaCyc_GJ83_258_MONOMER, CHU_3643, MetaCyc_GJ83_3636_MONOMER

Subsystem: Thiamine metabolism